Pathway: Metabolic pathways - Mycolicibacterium psychrotolerans (part 2 of 9)
KEGG pathway mpsc01100
Organism: Mycolicibacterium psychrotolerans (Prokaryotes > Bacteria > Actinomycetota > Mycolicibacterium)
Derived from the reference map by orthology, which does not show that the pathway is active here.

Pentose phosphate pathway (Pentose phosphate cycle) (module M00004, complete in this genome):
8. D-Erythrose 4-phosphate + D-Xylulose 5-phosphate <=> D-Fructose 6-phosphate + D-Glyceraldehyde 3-phosphate. D-Fructose 6-phosphate + D-Glyceraldehyde 3-phosphate <=> D-Erythrose 4-phosphate + D-Xylulose 5-phosphate (R01067, EC 2.2.1.1). Catalysed by transketolase: MPSYJ_03610, MPSYJ_03620, tkt.
9. D-Fructose 6-phosphate <=> alpha-D-Glucose 6-phosphate. alpha-D-Glucose 6-phosphate <=> D-Fructose 6-phosphate (R13199, EC 5.3.1.9). Catalysed by glucose-6-phosphate isomerase: pgi (MPSYJ_19730).
10. alpha-D-Glucose 6-phosphate <=> beta-D-Glucose 6-phosphate (R02739, EC 5.3.1.9). Catalysed by glucose-6-phosphate isomerase: pgi.

Valine/isoleucine biosynthesis, pyruvate => valine / 2-oxobutanoate => isoleucine (module M00019, complete in this genome):
1. Pyruvate <=> (S)-2-Acetolactate. (S)-2-Acetolactate + CO2 <=> 2 Pyruvate (R00226, EC 2.2.1.6). Catalysed by acetolactate synthase I/II/III large subunit: MPSYJ_07020, ilvX (MPSYJ_16540), MPSYJ_19080, ilvB (MPSYJ_45410), MPSYJ_53410; acetolactate synthase I/III small subunit: ilvH (MPSYJ_45400).
2. (S)-2-Acetolactate <=> 3-Hydroxy-3-methyl-2-oxobutanoic acid (R05071, EC 1.1.1.86). Catalysed by ketol-acid reductoisomerase: ilvC (MPSYJ_45390).
3. 3-Hydroxy-3-methyl-2-oxobutanoic acid => (R)-2,3-Dihydroxy-3-methylbutanoate. (R)-2,3-Dihydroxy-3-methylbutanoate + NADP+ <=> 3-Hydroxy-3-methyl-2-oxobutanoic acid + NADPH + H+ (R04440, EC 1.1.1.86). Catalysed by ketol-acid reductoisomerase: ilvC.
* Alternative to steps 2-3: (S)-2-Acetolactate => (R)-2,3-Dihydroxy-3-methylbutanoate. (R)-2,3-Dihydroxy-3-methylbutanoate + NADP+ <=> (S)-2-Acetolactate + NADPH + H+ (R04439, EC 1.1.1.86). Catalysed by ketol-acid reductoisomerase: ilvC.
4. (R)-2,3-Dihydroxy-3-methylbutanoate <=> 3-Methyl-2-oxobutanoic acid. (R)-2,3-Dihydroxy-3-methylbutanoate <=> 3-Methyl-2-oxobutanoic acid + H2O (R04441, EC 4.2.1.9). Catalysed by dihydroxy-acid dehydratase: ilvD (MPSYJ_06970).
5. 3-Methyl-2-oxobutanoic acid <=> L-Valine. L-Valine + 2-Oxoglutarate <=> 3-Methyl-2-oxobutanoic acid + L-Glutamate (R01214, EC 2.6.1.42). Catalysed by branched-chain amino acid aminotransferase: MPSYJ_23490, ilvE (MPSYJ_30850).
6. New starting compound: 2-Oxobutanoate <=> (S)-2-Aceto-2-hydroxybutanoate. Pyruvate + 2-Oxobutanoate <=> (S)-2-Aceto-2-hydroxybutanoate + CO2 (R08648, EC 2.2.1.6). Catalysed by acetolactate synthase I/II/III large subunit: MPSYJ_07020, ilvX, MPSYJ_19080, ilvB, MPSYJ_53410; acetolactate synthase I/III small subunit: ilvH.
7. (S)-2-Aceto-2-hydroxybutanoate <=> (R)-3-Hydroxy-3-methyl-2-oxopentanoate (R05069, EC 1.1.1.86). Catalysed by ketol-acid reductoisomerase: ilvC.
8. (R)-3-Hydroxy-3-methyl-2-oxopentanoate => (R)-2,3-Dihydroxy-3-methylpentanoate. (R)-2,3-Dihydroxy-3-methylpentanoate + NADP+ <=> (R)-3-Hydroxy-3-methyl-2-oxopentanoate + NADPH + H+ (R05068, EC 1.1.1.86). Catalysed by ketol-acid reductoisomerase: ilvC.
9. (R)-2,3-Dihydroxy-3-methylpentanoate <=> (S)-3-Methyl-2-oxopentanoic acid. (R)-2,3-Dihydroxy-3-methylpentanoate <=> (S)-3-Methyl-2-oxopentanoic acid + H2O (R05070, EC 4.2.1.9). Catalysed by dihydroxy-acid dehydratase: ilvD.
10. (S)-3-Methyl-2-oxopentanoic acid <=> L-Isoleucine. L-Isoleucine + 2-Oxoglutarate <=> (S)-3-Methyl-2-oxopentanoic acid + L-Glutamate (R02199, EC 2.6.1.42). Catalysed by branched-chain amino acid aminotransferase: MPSYJ_23490, ilvE.

Glycolysis (Embden-Meyerhof pathway), glucose => pyruvate (module M00001, complete in this genome):
1. alpha-D-Glucose <=> alpha-D-Glucose 6-phosphate. ATP + alpha-D-Glucose <=> ADP + alpha-D-Glucose 6-phosphate (R01786, EC 2.7.1.2). Catalysed by glucokinase: MPSYJ_54230. Alternatively: Polyphosphate + alpha-D-Glucose <=> Polyphosphate + alpha-D-Glucose 6-phosphate (R02189, EC 2.7.1.63). Catalysed by polyphosphate glucokinase: MPSYJ_42210.
2. alpha-D-Glucose 6-phosphate <=> D-Fructose 6-phosphate. Reaction R13199 (pgi), as in step 9 of module M00004.
3. D-Fructose 6-phosphate <=> D-Fructose 1,6-bisphosphate. ATP + D-Fructose 6-phosphate <=> ADP + D-Fructose 1,6-bisphosphate (R00756, EC 2.7.1.11). Catalysed by 6-phosphofructokinase 2: pfkB (MPSYJ_48070); ATP-dependent phosphofructokinase / diphosphate-dependent phosphofructokinase: pfkA (MPSYJ_45470).
4. D-Fructose 1,6-bisphosphate <=> Glycerone phosphate + D-Glyceraldehyde 3-phosphate (R01068, EC 4.1.2.13). Catalysed by fructose-bisphosphate aldolase, class I: MPSYJ_38160; fructose-bisphosphate aldolase, class II: fbaA (MPSYJ_04320).
5. Glycerone phosphate <=> D-Glyceraldehyde 3-phosphate. D-Glyceraldehyde 3-phosphate <=> Glycerone phosphate (R01015, EC 5.3.1.1). Catalysed by triosephosphate isomerase (TIM): tpiA (MPSYJ_39800).
6. D-Glyceraldehyde 3-phosphate <=> 3-Phospho-D-glyceroyl phosphate. D-Glyceraldehyde 3-phosphate + Orthophosphate + NAD+ <=> 3-Phospho-D-glyceroyl phosphate + NADH + H+ (R01061, EC 1.2.1.12). Catalysed by glyceraldehyde 3-phosphate dehydrogenase (phosphorylating): MPSYJ_39820.
7. 3-Phospho-D-glyceroyl phosphate <=> 3-Phospho-D-glycerate. ATP + 3-Phospho-D-glycerate <=> ADP + 3-Phospho-D-glyceroyl phosphate (R01512, EC 2.7.2.3). Catalysed by phosphoglycerate kinase: pgk (MPSYJ_39810).
8. 3-Phospho-D-glycerate <=> 2-Phospho-D-glycerate. 2-Phospho-D-glycerate <=> 3-Phospho-D-glycerate (R01518, EC 5.4.2.11). Catalysed by 2,3-bisphosphoglycerate-dependent phosphoglycerate mutase: gpmA (MPSYJ_02530).
9. 2-Phospho-D-glycerate <=> Phosphoenolpyruvate. 2-Phospho-D-glycerate <=> Phosphoenolpyruvate + H2O (R00658, EC 4.2.1.11). Catalysed by enolase 1/2/3: eno (MPSYJ_20750).
10. Phosphoenolpyruvate <=> Pyruvate. ATP + Pyruvate <=> ADP + Phosphoenolpyruvate (R00200, EC 2.7.1.40). Catalysed by pyruvate kinase: pyk (MPSYJ_38680), MPSYJ_48100.

Histidine biosynthesis, PRPP => histidine (module M00026, complete in this genome):
1. 5-Phospho-alpha-D-ribose 1-diphosphate <=> 1-(5-Phospho-D-ribosyl)-ATP. 1-(5-Phospho-D-ribosyl)-ATP + Diphosphate <=> ATP + 5-Phospho-alpha-D-ribose 1-diphosphate (R01071, EC 2.4.2.17). Catalysed by ATP phosphoribosyltransferase: hisG (MPSYJ_32250).
2. 1-(5-Phospho-D-ribosyl)-ATP <=> Phosphoribosyl-AMP. 1-(5-Phospho-D-ribosyl)-ATP + H2O <=> Phosphoribosyl-AMP + Diphosphate (R04035, EC 3.6.1.31). Catalysed by phosphoribosyl-ATP pyrophosphohydrolase: hisE (MPSYJ_32240).
3. Phosphoribosyl-AMP <=> 5-(5-Phospho-D-ribosylaminoformimino)-1-(5-phosphoribosyl)-imidazole-4-carboxamide. Phosphoribosyl-AMP + H2O <=> 5-(5-Phospho-D-ribosylaminoformimino)-1-(5-phosphoribosyl)-imidazole-4-carboxamide (R04037, EC 3.5.4.19). Catalysed by phosphoribosyl-AMP cyclohydrolase: hisI (MPSYJ_38810).
4. 5-(5-Phospho-D-ribosylaminoformimino)-1-(5-phosphoribosyl)-imidazole-4-carboxamide <=> N-(5'-Phospho-D-1'-ribulosylformimino)-5-amino-1-(5''-phospho-D-ribosyl)-4-imidazolecarboxamide (R04640, EC 5.3.1.16). Catalysed by phosphoribosyl isomerase A: priA_1 (MPSYJ_38840).
5. N-(5'-Phospho-D-1'-ribulosylformimino)-5-amino-1-(5''-phospho-D-ribosyl)-4-imidazolecarboxamide <=> D-erythro-1-(Imidazol-4-yl)glycerol 3-phosphate. N-(5'-Phospho-D-1'-ribulosylformimino)-5-amino-1-(5''-phospho-D-ribosyl)-4-imidazolecarboxamide + L-Glutamine <=> D-erythro-1-(Imidazol-4-yl)glycerol 3-phosphate + 1-(5'-Phosphoribosyl)-5-amino-4-imidazolecarboxamide + L-Glutamate (R04558, EC 4.3.2.10). Catalysed by imidazole glycerol-phosphate synthase subunit HisF: hisF (MPSYJ_38820); imidazole glycerol-phosphate synthase subunit HisH: hisH (MPSYJ_38850).
6. D-erythro-1-(Imidazol-4-yl)glycerol 3-phosphate <=> 3-(Imidazol-4-yl)-2-oxopropyl phosphate. D-erythro-1-(Imidazol-4-yl)glycerol 3-phosphate <=> 3-(Imidazol-4-yl)-2-oxopropyl phosphate + H2O (R03457, EC 4.2.1.19). Catalysed by imidazoleglycerol-phosphate dehydratase: hisB (MPSYJ_38860).
7. 3-(Imidazol-4-yl)-2-oxopropyl phosphate <=> L-Histidinol phosphate. L-Histidinol phosphate + 2-Oxoglutarate <=> 3-(Imidazol-4-yl)-2-oxopropyl phosphate + L-Glutamate (R03243, EC 2.6.1.9). Catalysed by histidinol-phosphate aminotransferase: pat (MPSYJ_12730), hisC (MPSYJ_38870), MPSYJ_53380.
8. L-Histidinol phosphate <=> L-Histidinol. L-Histidinol phosphate + H2O <=> L-Histidinol + Orthophosphate (R03013, EC 3.1.3.15). Catalysed by histidinol-phosphatase: MPSYJ_47330.
9. L-Histidinol <=> L-Histidinal. L-Histidinol + NAD+ <=> L-Histidinal + NADH + H+ (R03012, EC 1.1.1.23). Catalysed by histidinol dehydrogenase: hisD (MPSYJ_38880).
10. L-Histidinal <=> L-Histidine. L-Histidinal + H2O + NAD+ <=> L-Histidine + NADH + H+ (R01163, EC 1.1.1.23). Catalysed by histidinol dehydrogenase: hisD.

Lysine biosynthesis, succinyl-DAP pathway, aspartate => lysine (module M00016, complete in this genome):
1. L-Aspartate <=> 4-Phospho-L-aspartate. ATP + L-Aspartate <=> ADP + 4-Phospho-L-aspartate (R00480, EC 2.7.2.4). Catalysed by aspartate kinase: ask (MPSYJ_14220).
2. 4-Phospho-L-aspartate <=> L-Aspartate 4-semialdehyde. L-Aspartate 4-semialdehyde + Orthophosphate + NADP+ <=> 4-Phospho-L-aspartate + NADPH + H+ (R02291, EC 1.2.1.11). Catalysed by aspartate-semialdehyde dehydrogenase: asd (MPSYJ_14230).
3. L-Aspartate 4-semialdehyde <=> (2S,4S)-4-Hydroxy-2,3,4,5-tetrahydrodipicolinate. L-Aspartate 4-semialdehyde + Pyruvate <=> (2S,4S)-4-Hydroxy-2,3,4,5-tetrahydrodipicolinate + H2O (R10147, EC 4.3.3.7). Catalysed by 4-hydroxy-tetrahydrodipicolinate synthase: dapA (MPSYJ_42980).
4. (2S,4S)-4-Hydroxy-2,3,4,5-tetrahydrodipicolinate <=> 2,3,4,5-Tetrahydrodipicolinate. 2,3,4,5-Tetrahydrodipicolinate + NAD+ + H2O <=> (2S,4S)-4-Hydroxy-2,3,4,5-tetrahydrodipicolinate + NADH + H+ (R04198, EC 1.17.1.8). Catalysed by 4-hydroxy-tetrahydrodipicolinate reductase: dapB_5 (MPSYJ_29900), dapB_7 (MPSYJ_43170). Alternatively: 2,3,4,5-Tetrahydrodipicolinate + NADP+ + H2O <=> (2S,4S)-4-Hydroxy-2,3,4,5-tetrahydrodipicolinate + NADPH + H+ (R04199, EC 1.17.1.8). Catalysed by 4-hydroxy-tetrahydrodipicolinate reductase: dapB_5, dapB_7.
5. 2,3,4,5-Tetrahydrodipicolinate <=> N-Succinyl-2-L-amino-6-oxoheptanedioate. Succinyl-CoA + 2,3,4,5-Tetrahydrodipicolinate + H2O <=> CoA + N-Succinyl-2-L-amino-6-oxoheptanedioate (R04365, EC 2.3.1.117). Catalysed by 2,3,4,5-tetrahydropyridine-2,6-dicarboxylate N-succinyltransferase: dapD (MPSYJ_23460).
6. N-Succinyl-2-L-amino-6-oxoheptanedioate <=> N-Succinyl-LL-2,6-diaminoheptanedioate. N-Succinyl-LL-2,6-diaminoheptanedioate + 2-Oxoglutarate <=> N-Succinyl-2-L-amino-6-oxoheptanedioate + L-Glutamate (R04475, EC 2.6.1.17). Catalysed by acetylornithine/N-succinyldiaminopimelate aminotransferase: argD (MPSYJ_37860); N-succinyldiaminopimelate aminotransferase: MPSYJ_17990.
7. N-Succinyl-LL-2,6-diaminoheptanedioate <=> LL-2,6-Diaminoheptanedioate. N-Succinyl-LL-2,6-diaminoheptanedioate + H2O <=> Succinate + LL-2,6-Diaminoheptanedioate (R02734, EC 3.5.1.18). Catalysed by succinyl-diaminopimelate desuccinylase: dapE (MPSYJ_23520).
8. LL-2,6-Diaminoheptanedioate <=> meso-2,6-Diaminoheptanedioate (R02735, EC 5.1.1.7). Catalysed by diaminopimelate epimerase: dapF (MPSYJ_42470).
9. meso-2,6-Diaminoheptanedioate <=> L-Lysine. meso-2,6-Diaminoheptanedioate <=> L-Lysine + CO2 (R00451, EC 4.1.1.20). Catalysed by diaminopimelate decarboxylase: lysA (MPSYJ_24840).

Cobalamin biosynthesis, cobyrinate a,c-diamide => cobalamin (module M00122, complete in this genome):
1. Cob(II)yrinate a,c diamide <=> Adenosyl cobyrinate a,c diamide. 2 ATP + 2 Cob(II)yrinate a,c diamide + [Reduced NADPH---hemoprotein reductase] <=> 2 Triphosphate + 2 Adenosyl cobyrinate a,c diamide + [Oxidized NADPH---hemoprotein reductase] (R12184, EC 2.5.1.17). Catalysed by cob(I)alamin adenosyltransferase: MPSYJ_25080; cob(I)alamin adenosyltransferase: MPSYJ_43720.
2. Adenosyl cobyrinate a,c diamide <=> Adenosyl cobyrinate hexaamide. Adenosyl cobyrinate a,c diamide + 4 L-Glutamine + 4 ATP + 4 H2O <=> Adenosyl cobyrinate hexaamide + 4 L-Glutamate + 4 Orthophosphate + 4 ADP (R05225, EC 6.3.5.10). Catalysed by adenosylcobyric acid synthase: cobQ (MPSYJ_05770).
3. Adenosyl cobyrinate hexaamide <=> Adenosyl cobinamide. ATP + Adenosyl cobyrinate hexaamide + (R)-1-Aminopropan-2-ol <=> ADP + Orthophosphate + Adenosyl cobinamide (R07302, EC 6.3.1.10). Catalysed by adenosylcobinamide-phosphate synthase: cobD (MPSYJ_30290).
4. Adenosyl cobinamide <=> Adenosyl cobinamide phosphate. Adenosyl cobinamide + ATP <=> Adenosyl cobinamide phosphate + ADP (R05221, EC 2.7.1.156). Catalysed by adenosylcobinamide kinase / adenosylcobinamide-phosphate guanylyltransferase: cobU (MPSYJ_05750). Alternatively: Adenosyl cobinamide + GTP <=> Adenosyl cobinamide phosphate + GDP (R06558, EC 2.7.1.156). Catalysed by adenosylcobinamide kinase / adenosylcobinamide-phosphate guanylyltransferase: cobU.
* Alternative to steps 3-4: Adenosyl cobyrinate hexaamide <=> Adenosyl cobinamide phosphate. Adenosyl cobyrinate hexaamide + D-1-Aminopropan-2-ol O-phosphate + ATP <=> Adenosyl cobinamide phosphate + ADP + Orthophosphate (R06529, EC 6.3.1.10). Catalysed by adenosylcobinamide-phosphate synthase: cobD.
5. Adenosyl cobinamide phosphate <=> Adenosine-GDP-cobinamide. Adenosyl cobinamide phosphate + GTP <=> Adenosine-GDP-cobinamide + Diphosphate (R05222, EC 2.7.7.62). Catalysed by adenosylcobinamide kinase / adenosylcobinamide-phosphate guanylyltransferase: cobU.
6. New starting compound: Dimethylbenzimidazole <=> N1-(5-Phospho-alpha-D-ribosyl)-5,6-dimethylbenzimidazole. Nicotinate D-ribonucleotide + Dimethylbenzimidazole <=> Nicotinate + N1-(5-Phospho-alpha-D-ribosyl)-5,6-dimethylbenzimidazole + H+ (R04148, EC 2.4.2.21). Catalysed by nicotinate-nucleotide--dimethylbenzimidazole phosphoribosyltransferase: cobT (MPSYJ_30870).
7. N1-(5-Phospho-alpha-D-ribosyl)-5,6-dimethylbenzimidazole <=> alpha-Ribazole. N1-(5-Phospho-alpha-D-ribosyl)-5,6-dimethylbenzimidazole + H2O <=> alpha-Ribazole + Orthophosphate (R04594, EC 3.1.3.73). Catalysed by ribonuclease H / adenosylcobalamin/alpha-ribazole phosphatase: MPSYJ_30350.
8. Adenosine-GDP-cobinamide + alpha-Ribazole <=> Cobamide coenzyme. Cobamide coenzyme + GMP <=> Adenosine-GDP-cobinamide + alpha-Ribazole (R05223, EC 2.7.8.26). Catalysed by adenosylcobinamide-GDP ribazoletransferase: cobS (MPSYJ_30860).

Gluconeogenesis, oxaloacetate => fructose-6P (module M00003, complete in this genome):
1. Oxaloacetate <=> Phosphoenolpyruvate. GTP + Oxaloacetate <=> GDP + Phosphoenolpyruvate + CO2 (R00431, EC 4.1.1.32). Catalysed by phosphoenolpyruvate carboxykinase (GTP): pckG (MPSYJ_06680). Alternatively: ITP + Oxaloacetate <=> IDP + Phosphoenolpyruvate + CO2 (R00726, EC 4.1.1.32). Catalysed by phosphoenolpyruvate carboxykinase (GTP): pckG.
2. Phosphoenolpyruvate <=> 2-Phospho-D-glycerate. Reaction R00658 (eno), as in step 9 of module M00001.
3. 2-Phospho-D-glycerate <=> 3-Phospho-D-glycerate. Reaction R01518 (gpmA), as in step 8 of module M00001.
4. 3-Phospho-D-glycerate <=> 3-Phospho-D-glyceroyl phosphate. Reaction R01512 (pgk), as in step 7 of module M00001.
5. 3-Phospho-D-glyceroyl phosphate <=> D-Glyceraldehyde 3-phosphate. Reaction R01061 (MPSYJ_39820), as in step 6 of module M00001.
6. D-Glyceraldehyde 3-phosphate <=> Glycerone phosphate. Reaction R01015 (tpiA), as in step 5 of module M00001.
7. Glycerone phosphate + D-Glyceraldehyde 3-phosphate <=> D-Fructose 1,6-bisphosphate. Reaction R01068 (MPSYJ_38160, fbaA), as in step 4 of module M00001.
8. D-Fructose 1,6-bisphosphate <=> D-Fructose 6-phosphate. D-Fructose 1,6-bisphosphate + H2O <=> D-Fructose 6-phosphate + Orthophosphate (R00762, EC 3.1.3.11). Catalysed by fructose-1,6-bisphosphatase II: glpX (MPSYJ_22040).

C5 isoprenoid biosynthesis, non-mevalonate pathway (module M00096, complete in this genome):
1. D-Glyceraldehyde 3-phosphate + Pyruvate <=> 1-Deoxy-D-xylulose 5-phosphate. Pyruvate + D-Glyceraldehyde 3-phosphate <=> 1-Deoxy-D-xylulose 5-phosphate + CO2 (R05636, EC 2.2.1.7). Catalysed by 1-deoxy-D-xylulose-5-phosphate synthase: dxs (MPSYJ_42040).
2. 1-Deoxy-D-xylulose 5-phosphate <=> 2-C-Methyl-D-erythritol 4-phosphate. 2-C-Methyl-D-erythritol 4-phosphate + NADP+ <=> 1-Deoxy-D-xylulose 5-phosphate + NADPH + H+ (R05688, EC 1.1.1.267). Catalysed by 1-deoxy-D-xylulose-5-phosphate reductoisomerase: dxr (MPSYJ_44050).
3. 2-C-Methyl-D-erythritol 4-phosphate <=> 4-(Cytidine 5'-diphospho)-2-C-methyl-D-erythritol. 2-C-Methyl-D-erythritol 4-phosphate + CTP <=> 4-(Cytidine 5'-diphospho)-2-C-methyl-D-erythritol + Diphosphate (R05633, EC 2.7.7.60). Catalysed by 2-C-methyl-D-erythritol 4-phosphate cytidylyltransferase: MPSYJ_26830, ispD (MPSYJ_26840).
4. 4-(Cytidine 5'-diphospho)-2-C-methyl-D-erythritol <=> 2-Phospho-4-(cytidine 5'-diphospho)-2-C-methyl-D-erythritol. 4-(Cytidine 5'-diphospho)-2-C-methyl-D-erythritol + ATP <=> 2-Phospho-4-(cytidine 5'-diphospho)-2-C-methyl-D-erythritol + ADP (R05634, EC 2.7.1.148). Catalysed by 4-diphosphocytidyl-2-C-methyl-D-erythritol kinase: ispE (MPSYJ_20500).
5. 2-Phospho-4-(cytidine 5'-diphospho)-2-C-methyl-D-erythritol <=> 2-C-Methyl-D-erythritol 2,4-cyclodiphosphate. 2-Phospho-4-(cytidine 5'-diphospho)-2-C-methyl-D-erythritol <=> 2-C-Methyl-D-erythritol 2,4-cyclodiphosphate + CMP (R05637, EC 4.6.1.12). Catalysed by 2-C-methyl-D-erythritol 2,4-cyclodiphosphate synthase: ispF (MPSYJ_15570).
6. 2-C-Methyl-D-erythritol 2,4-cyclodiphosphate <=> 1-Hydroxy-2-methyl-2-butenyl 4-diphosphate. 2-C-Methyl-D-erythritol 2,4-cyclodiphosphate + 2 Reduced ferredoxin <=> 1-Hydroxy-2-methyl-2-butenyl 4-diphosphate + H2O + 2 Oxidized ferredoxin (R08689, EC 1.17.7.1). Catalysed by (E)-4-hydroxy-3-methylbut-2-enyl-diphosphate synthase: ispG (MPSYJ_44030). Alternatively: 1-Hydroxy-2-methyl-2-butenyl 4-diphosphate + H2O + Oxidized flavodoxin <=> 2-C-Methyl-D-erythritol 2,4-cyclodiphosphate + Reduced flavodoxin (R10859, EC 1.17.7.3). Catalysed by (E)-4-hydroxy-3-methylbut-2-enyl-diphosphate synthase: ispG.
7. 1-Hydroxy-2-methyl-2-butenyl 4-diphosphate <=> Isopentenyl diphosphate. 1-Hydroxy-2-methyl-2-butenyl 4-diphosphate + 2 Reduced ferredoxin + 2 H+ <=> Isopentenyl diphosphate + 2 Oxidized ferredoxin + H2O (R05884, EC 1.17.7.4). Catalysed by 4-hydroxy-3-methylbut-2-en-1-yl diphosphate reductase: ispH (MPSYJ_22170).
8. Isopentenyl diphosphate <=> Dimethylallyl diphosphate (R01123, EC 5.3.3.2). Catalysed by isopentenyl-diphosphate Delta-isomerase: fni (MPSYJ_44940), idi (MPSYJ_51530).

Heme biosynthesis, bacteria, glutamyl-tRNA => coproporphyrin III => heme (module M00926, complete in this genome):
1. L-Glutamyl-tRNA(Glu) <=> (S)-4-Amino-5-oxopentanoate. L-Glutamyl-tRNA(Glu) + NADPH + H+ <=> (S)-4-Amino-5-oxopentanoate + tRNA(Glu) + NADP+ (R04109, EC 1.2.1.70). Catalysed by glutamyl-tRNA reductase: hemA (MPSYJ_02370).
2. (S)-4-Amino-5-oxopentanoate <=> 5-Aminolevulinate. 5-Aminolevulinate <=> (S)-4-Amino-5-oxopentanoate (R02272, EC 5.4.3.8). Catalysed by glutamate-1-semialdehyde 2,1-aminomutase: hemL (MPSYJ_02200).
3. 5-Aminolevulinate <=> Porphobilinogen. 2 5-Aminolevulinate <=> Porphobilinogen + 2 H2O (R00036, EC 4.2.1.24). Catalysed by porphobilinogen synthase: hemB (MPSYJ_02340).
4. Porphobilinogen <=> Hydroxymethylbilane. 4 Porphobilinogen + H2O <=> Hydroxymethylbilane + 4 Ammonia (R00084, EC 2.5.1.61). Catalysed by hydroxymethylbilane synthase: hemC (MPSYJ_02360).
5. Hydroxymethylbilane <=> Uroporphyrinogen III. Hydroxymethylbilane <=> Uroporphyrinogen III + H2O (R03165, EC 4.2.1.75). Catalysed by uroporphyrinogen-III synthase: MPSYJ_06070; uroporphyrinogen III methyltransferase / synthase: hemD (MPSYJ_02350).
6. Uroporphyrinogen III <=> Coproporphyrinogen III. Uroporphyrinogen III <=> Coproporphyrinogen III + 4 CO2 (R03197, EC 4.1.1.37). Catalysed by uroporphyrinogen decarboxylase: hemE (MPSYJ_41990).
7. Coproporphyrinogen III <=> Coproporphyrin III. Coproporphyrinogen III + 3 Oxygen <=> Coproporphyrin III + 3 Hydrogen peroxide (R04178, EC 1.3.3.15). Catalysed by protoporphyrinogen/coproporphyrinogen III oxidase: hemG (MPSYJ_41980).
8. Coproporphyrin III <=> Fe-coproporphyrin III. Fe-coproporphyrin III + 2 H+ <=> Coproporphyrin III + Fe2+ (R11329, EC 4.99.1.9). Catalysed by protoporphyrin/coproporphyrin ferrochelatase: hemH (MPSYJ_39360).
9. Fe-coproporphyrin III <=> Heme. Fe-coproporphyrin III + 2 Hydrogen peroxide <=> Heme + 2 CO2 + 4 H2O (R11522, EC 1.3.98.5). Catalysed by hydrogen peroxide-dependent heme synthase: MPSYJ_41970.

Deoxyribonucleotide biosynthesis, ADP/GDP/CDP/UDP => dATP/dGTP/dCTP/dUTP (module M00053, complete in this genome):
1. ADP <=> dADP. dADP + Thioredoxin disulfide + H2O <=> Thioredoxin + ADP (R02017, EC 1.17.4.1). Catalysed by ribonucleoside-diphosphate reductase alpha chain: nrdZ (MPSYJ_33820), nrdE (MPSYJ_46120); ribonucleoside-diphosphate reductase beta chain: nrdB (MPSYJ_32290), nrdF2 (MPSYJ_45990).
2. dADP <=> dATP. ATP + dADP <=> ADP + dATP (R01137, EC 2.7.4.6). Catalysed by nucleoside-diphosphate kinase: ndk (MPSYJ_28330).
3. New starting compound: GDP <=> dGDP. dGDP + Thioredoxin disulfide + H2O <=> GDP + Thioredoxin (R02019, EC 1.17.4.1). Catalysed by ribonucleoside-diphosphate reductase alpha chain: nrdZ, nrdE; ribonucleoside-diphosphate reductase beta chain: nrdB, nrdF2.
4. dGDP <=> dGTP. ATP + dGDP <=> ADP + dGTP (R01857, EC 2.7.4.6). Catalysed by nucleoside-diphosphate kinase: ndk.
5. New starting compound: CDP <=> dCDP. dCDP + Thioredoxin disulfide + H2O <=> Thioredoxin + CDP (R02024, EC 1.17.4.1). Catalysed by ribonucleoside-diphosphate reductase alpha chain: nrdZ, nrdE; ribonucleoside-diphosphate reductase beta chain: nrdB, nrdF2.
6. dCDP <=> dCTP. ATP + dCDP <=> ADP + dCTP (R02326, EC 2.7.4.6). Catalysed by nucleoside-diphosphate kinase: ndk.
7. New starting compound: UDP <=> dUDP. dUDP + Thioredoxin disulfide + H2O <=> Thioredoxin + UDP (R02018, EC 1.17.4.1). Catalysed by ribonucleoside-diphosphate reductase alpha chain: nrdZ, nrdE; ribonucleoside-diphosphate reductase beta chain: nrdB, nrdF2.
8. dUDP <=> dUTP. ATP + dUDP <=> ADP + dUTP (R02331, EC 2.7.4.6). Catalysed by nucleoside-diphosphate kinase: ndk.

Siroheme biosynthesis, glutamyl-tRNA => siroheme (module M00846, complete in this genome):
1. L-Glutamyl-tRNA(Glu) <=> (S)-4-Amino-5-oxopentanoate. Reaction R04109 (hemA), as in step 1 of module M00926.
2. (S)-4-Amino-5-oxopentanoate <=> 5-Aminolevulinate. Reaction R02272 (hemL), as in step 2 of module M00926.
3. 5-Aminolevulinate <=> Porphobilinogen. Reaction R00036 (hemB), as in step 3 of module M00926.
4. Porphobilinogen <=> Hydroxymethylbilane. Reaction R00084 (hemC), as in step 4 of module M00926.
5. Hydroxymethylbilane <=> Uroporphyrinogen III. Reaction R03165 (MPSYJ_06070, hemD), as in step 5 of module M00926.
6. Uroporphyrinogen III <=> Precorrin 2. 2 S-Adenosyl-L-methionine + Uroporphyrinogen III <=> 2 S-Adenosyl-L-homocysteine + Precorrin 2 (R03194, EC 2.1.1.107). Catalysed by uroporphyrin-III C-methyltransferase / precorrin-2 dehydrogenase / sirohydrochlorin ferrochelatase: cobA (MPSYJ_43700); uroporphyrinogen III methyltransferase / synthase: hemD.
7. Precorrin 2 <=> Sirohydrochlorin. Precorrin 2 + NAD+ <=> Sirohydrochlorin + NADH + H+ (R03947, EC 1.3.1.76). Catalysed by uroporphyrin-III C-methyltransferase / precorrin-2 dehydrogenase / sirohydrochlorin ferrochelatase: cobA.
8. Sirohydrochlorin <=> Siroheme. Siroheme + 2 H+ <=> Fe2+ + Sirohydrochlorin (R02864, EC 4.99.1.4). Catalysed by uroporphyrin-III C-methyltransferase / precorrin-2 dehydrogenase / sirohydrochlorin ferrochelatase: cobA.

Trans-cinnamate degradation, trans-cinnamate => acetyl-CoA (module M00545, complete in this genome):
1. trans-Cinnamate <=> cis-3-(3-Carboxyethenyl)-3,5-cyclohexadiene-1,2-diol. trans-Cinnamate + Oxygen + NADH + H+ <=> cis-3-(3-Carboxyethenyl)-3,5-cyclohexadiene-1,2-diol + NAD+ (R06783, EC 1.14.12.19). Catalysed by 3-phenylpropionate/trans-cinnamate dioxygenase ferredoxin reductase component: MPSYJ_54540; 3-phenylpropionate/trans-cinnamate dioxygenase ferredoxin component: MPSYJ_05100.
2. cis-3-(3-Carboxyethenyl)-3,5-cyclohexadiene-1,2-diol <=> trans-2,3-Dihydroxycinnamate. Reaction R06785. No gene is listed for this step.
3. From the substrate of step 1: trans-Cinnamate <=> trans-3-Hydroxycinnamate. Reaction R06781. No gene is listed for this step.
4. trans-3-Hydroxycinnamate <=> trans-2,3-Dihydroxycinnamate. trans-3-Hydroxycinnamate + Oxygen + NADH + H+ <=> trans-2,3-Dihydroxycinnamate + H2O + NAD+ (R06787, EC 1.14.13.127). Catalysed by 3-(3-hydroxy-phenyl)propionate hydroxylase: mhpA_1 (MPSYJ_25750), mhpA_2 (MPSYJ_29210).
5. trans-2,3-Dihydroxycinnamate <=> 2-Hydroxy-6-ketononatrienedioate. trans-2,3-Dihydroxycinnamate + Oxygen <=> 2-Hydroxy-6-ketononatrienedioate (R06788, EC 1.13.11.16). Catalysed by 2,3-dihydroxyphenylpropionate 1,2-dioxygenase: mhpB (MPSYJ_25760).
6. 2-Hydroxy-6-ketononatrienedioate <=> 2-Hydroxy-2,4-pentadienoate. 2-Hydroxy-6-ketononatrienedioate + H2O <=> 2-Hydroxy-2,4-pentadienoate + Fumarate (R06789, EC 3.7.1.14). Catalysed by 2-hydroxy-6-oxonona-2,4-dienedioate hydrolase: MPSYJ_25740, MPSYJ_26380.
7. 2-Hydroxy-2,4-pentadienoate <=> 4-Hydroxy-2-oxopentanoate. 2-Hydroxy-2,4-pentadienoate + H2O <=> 4-Hydroxy-2-oxopentanoate (R02601, EC 4.2.1.80). Catalysed by 2-keto-4-pentenoate hydratase: MPSYJ_16280.
8. 4-Hydroxy-2-oxopentanoate <=> Acetaldehyde. Acetaldehyde + Pyruvate <=> 4-Hydroxy-2-oxopentanoate (R00750, EC 4.1.3.39). Catalysed by 4-hydroxy 2-oxovalerate aldolase: bphI-2 (MPSYJ_16300).
9. Acetaldehyde <=> Acetyl-CoA. Acetaldehyde + CoA + NAD+ <=> Acetyl-CoA + NADH + H+ (R00228, EC 1.2.1.10). Catalysed by acetaldehyde dehydrogenase / alcohol dehydrogenase: MPSYJ_05180; acetaldehyde dehydrogenase: mhpF (MPSYJ_16290).

UDP-MurNAc biosynthesis, Fru-6P => UDP-MurNAc (module M00995, complete in this genome):
1. D-Fructose 6-phosphate <=> D-Glucosamine 6-phosphate. L-Glutamine + D-Fructose 6-phosphate <=> L-Glutamate + D-Glucosamine 6-phosphate (R00768, EC 2.6.1.16). Catalysed by glutamine---fructose-6-phosphate transaminase (isomerizing): glmS (MPSYJ_52560).
2. D-Glucosamine 6-phosphate <=> alpha-D-Glucosamine 1-phosphate. alpha-D-Glucosamine 1-phosphate <=> D-Glucosamine 6-phosphate (R02060, EC 5.4.2.10). Catalysed by phosphoglucosamine mutase: glmM (MPSYJ_52640).
3. alpha-D-Glucosamine 1-phosphate <=> N-Acetyl-alpha-D-glucosamine 1-phosphate. Acetyl-CoA + alpha-D-Glucosamine 1-phosphate <=> CoA + N-Acetyl-alpha-D-glucosamine 1-phosphate (R05332, EC 2.3.1.157). Catalysed by bifunctional UDP-N-acetylglucosamine pyrophosphorylase / glucosamine-1-phosphate N-acetyltransferase: glmU (MPSYJ_20640).
4. N-Acetyl-alpha-D-glucosamine 1-phosphate <=> UDP-N-acetyl-alpha-D-glucosamine. UTP + N-Acetyl-alpha-D-glucosamine 1-phosphate <=> Diphosphate + UDP-N-acetyl-alpha-D-glucosamine (R00416, EC 2.7.7.23). Catalysed by bifunctional UDP-N-acetylglucosamine pyrophosphorylase / glucosamine-1-phosphate N-acetyltransferase: glmU.
5. UDP-N-acetyl-alpha-D-glucosamine <=> UDP-N-acetyl-3-(1-carboxyvinyl)-D-glucosamine. Phosphoenolpyruvate + UDP-N-acetyl-alpha-D-glucosamine <=> UDP-N-acetyl-3-(1-carboxyvinyl)-D-glucosamine + Orthophosphate (R00660, EC 2.5.1.7). Catalysed by UDP-N-acetylglucosamine 1-carboxyvinyltransferase: murA (MPSYJ_25090).
6. UDP-N-acetyl-3-(1-carboxyvinyl)-D-glucosamine <=> UDP-N-acetylmuramate. UDP-N-acetylmuramate + NAD+ <=> UDP-N-acetyl-3-(1-carboxyvinyl)-D-glucosamine + NADH + H+ (R03191, EC 1.3.1.98). Catalysed by UDP-N-acetylmuramate dehydrogenase: murB (MPSYJ_02590). Alternatively: UDP-N-acetylmuramate + NADP+ <=> UDP-N-acetyl-3-(1-carboxyvinyl)-D-glucosamine + NADPH + H+ (R03192, EC 1.3.1.98). Catalysed by UDP-N-acetylmuramate dehydrogenase: murB.

Shikimate pathway, phosphoenolpyruvate + erythrose-4P => chorismate (module M00022, complete in this genome):
1. Phosphoenolpyruvate + D-Erythrose 4-phosphate <=> 2-Dehydro-3-deoxy-D-arabino-heptonate 7-phosphate. Phosphoenolpyruvate + D-Erythrose 4-phosphate + H2O <=> 2-Dehydro-3-deoxy-D-arabino-heptonate 7-phosphate + Orthophosphate (R01826, EC 2.5.1.54). Catalysed by 3-deoxy-7-phosphoheptulonate synthase: aroG (MPSYJ_31210).
2. 2-Dehydro-3-deoxy-D-arabino-heptonate 7-phosphate <=> 3-Dehydroquinate. 2-Dehydro-3-deoxy-D-arabino-heptonate 7-phosphate <=> 3-Dehydroquinate + Orthophosphate (R03083, EC 4.2.3.4). Catalysed by 3-dehydroquinate synthase: aroB_2 (MPSYJ_40370).
3. 3-Dehydroquinate <=> 3-Dehydroshikimate. 3-Dehydroquinate <=> 3-Dehydroshikimate + H2O (R03084, EC 4.2.1.10). Catalysed by 3-dehydroquinate dehydratase II: aroQ (MPSYJ_49070).
4. 3-Dehydroshikimate <=> Shikimate. Reaction R02413. No gene is listed for this step.
5. Shikimate <=> Shikimate 3-phosphate. ATP + Shikimate <=> ADP + Shikimate 3-phosphate (R02412, EC 2.7.1.71). Catalysed by shikimate kinase: aroK_2 (MPSYJ_40380).
6. Shikimate 3-phosphate <=> 5-O-(1-Carboxyvinyl)-3-phosphoshikimate. Phosphoenolpyruvate + Shikimate 3-phosphate <=> Orthophosphate + 5-O-(1-Carboxyvinyl)-3-phosphoshikimate (R03460, EC 2.5.1.19). Catalysed by 3-phosphoshikimate 1-carboxyvinyltransferase: aroA (MPSYJ_49320).
7. 5-O-(1-Carboxyvinyl)-3-phosphoshikimate <=> Chorismate. 5-O-(1-Carboxyvinyl)-3-phosphoshikimate <=> Chorismate + Orthophosphate (R01714, EC 4.2.3.5). Catalysed by chorismate synthase: aroC (MPSYJ_40390).

Glyoxylate cycle (module M00012, complete in this genome):
1. Acetyl-CoA + Oxaloacetate <=> Citrate. Reaction R00351 (citA, gltA), as in step 1 of module M00009.
2. Citrate <=> cis-Aconitate. Reaction R01325 (acnA), as in step 2 of module M00009.
3. cis-Aconitate <=> Isocitrate. Reaction R01900 (acnA), as in step 2 of module M00009.
4. Isocitrate <=> Glyoxylate. Isocitrate <=> Succinate + Glyoxylate (R00479, EC 4.1.3.1). Catalysed by isocitrate/methylisocitrate lyase: aceA_1 (MPSYJ_02750), aceA_2 (MPSYJ_34940).
5. Acetyl-CoA + Glyoxylate <=> (S)-Malate. (S)-Malate + CoA <=> Acetyl-CoA + H2O + Glyoxylate (R00472, EC 2.3.3.9). Catalysed by malate synthase: glcB (MPSYJ_36250).
6. (S)-Malate <=> Oxaloacetate. Reaction R00342 (mdh), as in step 10 of module M00009.

Threonine biosynthesis, aspartate => homoserine => threonine (module M00018, complete in this genome):
1. L-Aspartate <=> 4-Phospho-L-aspartate. Reaction R00480 (ask), as in step 1 of module M00016.
2. 4-Phospho-L-aspartate <=> L-Aspartate 4-semialdehyde. Reaction R02291 (asd), as in step 2 of module M00016.
3. L-Aspartate 4-semialdehyde <=> L-Homoserine. L-Homoserine + NAD+ <=> L-Aspartate 4-semialdehyde + NADH + H+ (R01773, EC 1.1.1.3). Catalysed by homoserine dehydrogenase: MPSYJ_24850. Alternatively: L-Homoserine + NADP+ <=> L-Aspartate 4-semialdehyde + NADPH + H+ (R01775, EC 1.1.1.3). Catalysed by homoserine dehydrogenase: MPSYJ_24850.
4. L-Homoserine <=> O-Phospho-L-homoserine. ATP + L-Homoserine <=> ADP + O-Phospho-L-homoserine (R01771, EC 2.7.1.39). Catalysed by homoserine kinase: thrB (MPSYJ_24870).
5. O-Phospho-L-homoserine <=> L-Threonine. O-Phospho-L-homoserine + H2O <=> L-Threonine + Orthophosphate (R01466, EC 4.2.3.1). Catalysed by threonine synthase: thrC (MPSYJ_24860).

Lycopene biosynthesis, geranylgeranyl-PP => lycopene (module M00097, complete in this genome):
1. Geranylgeranyl diphosphate <=> Prephytoene diphosphate. 2 Geranylgeranyl diphosphate <=> Diphosphate + Prephytoene diphosphate (R02065, EC 2.5.1.32). Catalysed by 15-cis-phytoene synthase: MPSYJ_51560.
2. Prephytoene diphosphate <=> 15-cis-Phytoene. Prephytoene diphosphate <=> Diphosphate + 15-cis-Phytoene (R04218, EC 2.5.1.32). Catalysed by 15-cis-phytoene synthase: MPSYJ_51560.
3. 15-cis-Phytoene <=> 15,9'-dicis-Phytofluene. Reaction R09653. No gene is listed for this step.
4. 15,9'-dicis-Phytofluene <=> 9,15,9'-tricis-zeta-Carotene. Reaction R09654. No gene is listed for this step.
